# Sulfur cycle - Bacillus sp. NSP9.1
KEGG pathway banp01320
Organism: Bacillus sp. NSP9.1 (Prokaryotes > Bacteria > Bacilli > Bacillus)
Derived from the reference map by orthology, which does not show that the pathway is active here.
Only part of this genome's gene assignments is listed here.
Class: Pathway map

Reactions:
Adenylyl sulfate => 3'-Phosphoadenylyl sulfate. ATP + Adenylyl sulfate <=> ADP + 3'-Phosphoadenylyl sulfate (R00509, EC 2.7.1.25). Catalysed by adenylylsulfate kinase: cysC (M654_010745).
Sulfite => Hydrogen sulfide. Hydrogen sulfide + 3 NADP+ + 3 H2O <=> Sulfite + 3 NADPH + 3 H+ (R00858, EC 1.8.1.2). Catalysed by sulfite reductase (NADPH) hemoprotein beta-component: cysI (M654_008885).
Hydrogen sulfide => L-Cysteine. O-Acetyl-L-serine + Hydrogen sulfide <=> L-Cysteine + Acetate (R00897, EC 2.5.1.47). Catalysed by cysteine synthase: cysK (M654_000050), cysK (M654_018245).

Modules complete in this genome:
Cysteine biosynthesis, serine => cysteine (M00021)
